A KEGG organism pathway
Organism: Flavobacterium azooxidireducens (Prokaryotes > Bacteria > Bacteroidota > Flavobacterium)
Projected from a reference pathway through KEGG orthologs, so not all of it need apply to this organism.

Reaction sequence 1
(1) ADP => dADP. dADP + Thioredoxin disulfide + H2O <=> Thioredoxin + ADP (R02017, EC 1.17.4.1). Catalysed by ribonucleoside-diphosphate reductase alpha chain: M0M57_07935; ribonucleoside-diphosphate reductase beta chain: M0M57_07930.
(2) dADP <=> dATP. ATP + dADP <=> ADP + dATP (R01137, EC 2.7.4.6). Catalysed by nucleoside-diphosphate kinase: M0M57_11340.
(3) New starting compound: GDP => dGDP. dGDP + Thioredoxin disulfide + H2O <=> GDP + Thioredoxin (R02019, EC 1.17.4.1). Catalysed by ribonucleoside-diphosphate reductase alpha chain: M0M57_07935; ribonucleoside-diphosphate reductase beta chain: M0M57_07930.
(4) dGDP <=> dGTP. ATP + dGDP <=> ADP + dGTP (R01857, EC 2.7.4.6). Catalysed by nucleoside-diphosphate kinase: M0M57_11340.
(5) New starting compound: CDP => dCDP. dCDP + Thioredoxin disulfide + H2O <=> Thioredoxin + CDP (R02024, EC 1.17.4.1). Catalysed by ribonucleoside-diphosphate reductase alpha chain: M0M57_07935; ribonucleoside-diphosphate reductase beta chain: M0M57_07930.
(6) dCDP <=> dCTP. ATP + dCDP <=> ADP + dCTP (R02326, EC 2.7.4.6). Catalysed by nucleoside-diphosphate kinase: M0M57_11340.
(7) New starting compound: UDP <=> dUDP. dUDP + Thioredoxin disulfide + H2O <=> Thioredoxin + UDP (R02018, EC 1.17.4.1). Catalysed by ribonucleoside-diphosphate reductase alpha chain: M0M57_07935; ribonucleoside-diphosphate reductase beta chain: M0M57_07930.
(8) dUDP <=> dUTP. ATP + dUDP <=> ADP + dUTP (R02331, EC 2.7.4.6). Catalysed by nucleoside-diphosphate kinase: M0M57_11340.

Reaction sequence 2
(1) IMP => Xanthosine 5'-phosphate. IMP + NAD+ + H2O <=> Xanthosine 5'-phosphate + NADH + H+ (R01130, EC 1.1.1.205). Catalysed by IMP dehydrogenase: guaB (M0M57_12750).
(2) Xanthosine 5'-phosphate => GMP. ATP + Xanthosine 5'-phosphate + Ammonia <=> AMP + Diphosphate + GMP (R01230, EC 6.3.5.2). Catalysed by GMP synthase (glutamine-hydrolysing): guaA (M0M57_16430). Alternatively: ATP + Xanthosine 5'-phosphate + L-Glutamine + H2O <=> AMP + Diphosphate + GMP + L-Glutamate (R01231, EC 6.3.5.2). Catalysed by GMP synthase (glutamine-hydrolysing): guaA.
(3) GMP <=> GDP. ATP + GMP <=> ADP + GDP (R00332, EC 2.7.4.8). Catalysed by guanylate kinase: gmk (M0M57_07505).
(4) GDP <=> GTP. ATP + GDP <=> ADP + GTP (R00330, EC 2.7.4.6). Catalysed by nucleoside-diphosphate kinase: M0M57_11340.

Reaction sequence 3
(1) UMP <=> UDP. ATP + UMP <=> ADP + UDP (R00158, EC 2.7.4.22). Catalysed by uridylate kinase: pyrH (M0M57_08355).
(2) UDP <=> UTP. ATP + UDP <=> ADP + UTP (R00156, EC 2.7.4.6). Catalysed by nucleoside-diphosphate kinase: M0M57_11340.
(3) UTP => CTP. ATP + UTP + Ammonia <=> ADP + Orthophosphate + CTP (R00571, EC 6.3.4.2). Catalysed by CTP synthase: M0M57_12580. Alternatively: ATP + UTP + L-Glutamine + H2O <=> ADP + Orthophosphate + CTP + L-Glutamate (R00573, EC 6.3.4.2). Catalysed by CTP synthase: M0M57_12580.
(4) CTP <=> CDP. ATP + CDP <=> ADP + CTP (R00570, EC 2.7.4.6). Catalysed by nucleoside-diphosphate kinase: M0M57_11340.

Reaction sequence 4
(1) IMP => N6-(1,2-Dicarboxyethyl)-AMP. GTP + IMP + L-Aspartate <=> GDP + Orthophosphate + N6-(1,2-Dicarboxyethyl)-AMP (R01135, EC 6.3.4.4). Catalysed by adenylosuccinate synthase: M0M57_12940.
(2) N6-(1,2-Dicarboxyethyl)-AMP => AMP. N6-(1,2-Dicarboxyethyl)-AMP <=> Fumarate + AMP (R01083, EC 4.3.2.2). Catalysed by adenylosuccinate lyase: purB (M0M57_14705).
(3) AMP <=> ADP. ATP + AMP <=> 2 ADP (R00127, EC 2.7.4.3). Catalysed by adenylate kinase: M0M57_09765.
(4) ADP <=> ATP. ATP + NDP <=> ADP + Nucleoside triphosphate (R00331, EC 2.7.4.6). Catalysed by nucleoside-diphosphate kinase: M0M57_11340.

Reaction sequence 5 (genes listed for only part of it)
(1) UDP <=> dUDP. Reaction R02018 (M0M57_07935, M0M57_07930), as in step 7 of reaction sequence 1.
(2) dUDP <=> dUTP. Reaction R02331 (M0M57_11340), as in step 8 of reaction sequence 1.
(3) dUTP => dUMP. dUTP + H2O <=> dUMP + Diphosphate (R02100, EC 3.6.1.23). Catalysed by dUTP diphosphatase: dut (M0M57_07005).
(4) dUMP => dTMP. dUMP + 5,10-Methylenetetrahydrofolate <=> Dihydrofolate + dTMP (R02101, EC 2.1.1.45). Catalysed by thymidylate synthase: M0M57_09305.
(5) dTMP => dTDP. Reaction R02094. No gene is listed for this step.
(6) dTDP <=> dTTP. ATP + dTDP <=> ADP + dTTP (R02093, EC 2.7.4.6). Catalysed by nucleoside-diphosphate kinase: M0M57_11340.

Reaction sequence 6 (genes listed for only part of it)
(1) GMP => Guanosine. GMP + H2O <=> Guanosine + Orthophosphate (R01227, EC 3.1.3.5). Catalysed by 5'-nucleotidase: M0M57_00735; 5'/3'-nucleotidase: surE (M0M57_09185).
(2) Guanosine <=> Guanine. Guanosine + Orthophosphate <=> Guanine + alpha-D-Ribose 1-phosphate (R02147, EC 2.4.2.1). Catalysed by purine-nucleoside phosphorylase: M0M57_10880.
(3) Guanine => Xanthine. Reaction R01676. No gene is listed for this step.
(4) Xanthine => Urate. Reaction R02103 or R02107. No gene is listed for this step.

Further reactions
- IMP => Inosine. IMP + H2O <=> Inosine + Orthophosphate (R01126, EC 3.1.3.5). Catalysed by 5'-nucleotidase: M0M57_00735; 5'/3'-nucleotidase: surE.
- AMP => Adenosine. AMP + H2O <=> Adenosine + Orthophosphate (R00183, EC 3.1.3.5). Catalysed by 5'-nucleotidase: M0M57_00735; 5'/3'-nucleotidase: surE.
- Inosine <=> Hypoxanthine. Inosine + Orthophosphate <=> Hypoxanthine + alpha-D-Ribose 1-phosphate (R01863, EC 2.4.2.1). Catalysed by purine-nucleoside phosphorylase: M0M57_10880.
- Adenine <=> AMP. AMP + Diphosphate <=> Adenine + 5-Phospho-alpha-D-ribose 1-diphosphate (R00190, EC 2.4.2.7). Catalysed by adenine phosphoribosyltransferase: M0M57_16355.
- Hypoxanthine => IMP. IMP + Diphosphate <=> Hypoxanthine + 5-Phospho-alpha-D-ribose 1-diphosphate (R01132, EC 2.4.2.8). Catalysed by hypoxanthine phosphoribosyltransferase: hpt (M0M57_09760).
- dGTP => Deoxyguanosine. dGTP + H2O <=> Deoxyguanosine + Triphosphate (R01856, EC 3.1.5.1). Catalysed by dGTPase: M0M57_04940, dgt (M0M57_14250).
- dGMP => Deoxyguanosine. dGMP + H2O <=> Deoxyguanosine + Orthophosphate (R01968, EC 3.1.3.5). Catalysed by 5'-nucleotidase: M0M57_00735; 5'/3'-nucleotidase: surE.
- Deoxyguanosine <=> Guanine. Deoxyguanosine + Orthophosphate <=> Guanine + 2-Deoxy-D-ribose 1-phosphate (R01969, EC 2.4.2.1). Catalysed by purine-nucleoside phosphorylase: M0M57_10880.
- Guanine => GMP. GMP + Diphosphate <=> Guanine + 5-Phospho-alpha-D-ribose 1-diphosphate (R01229, EC 2.4.2.8). Catalysed by hypoxanthine phosphoribosyltransferase: hpt.
- dGMP <=> dGDP. ATP + dGMP <=> ADP + dGDP (R02090, EC 2.7.4.8). Catalysed by guanylate kinase: gmk.
- Uracil => UMP. UMP + Diphosphate <=> Uracil + 5-Phospho-alpha-D-ribose 1-diphosphate (R00966, EC 2.4.2.9). Catalysed by uracil phosphoribosyltransferase: upp (M0M57_06795); pyrimidine operon attenuation protein / uracil phosphoribosyltransferase: M0M57_10515, pyrR (M0M57_16390).
- UMP => Uridine. UMP + H2O <=> Uridine + Orthophosphate (R00963, EC 3.1.3.5). Catalysed by 5'-nucleotidase: M0M57_00735; 5'/3'-nucleotidase: surE.
- Uridine => UMP. ATP + Uridine <=> ADP + UMP (R00964, EC 2.7.1.48). Catalysed by uridine kinase: udk (M0M57_11035).
- Uridine => UMP. GTP + Uridine <=> GDP + UMP (R00968, EC 2.7.1.48). Catalysed by uridine kinase: udk.
- Uridine <=> Uracil. Uridine + Orthophosphate <=> Uracil + alpha-D-Ribose 1-phosphate (R01876, EC 2.4.2.3). Catalysed by uridine phosphorylase: M0M57_15860.
- CMP => Cytidine. CMP + H2O <=> Cytidine + Orthophosphate (R00511, EC 3.1.3.5). Catalysed by 5'-nucleotidase: M0M57_00735; 5'/3'-nucleotidase: surE.
- Cytidine => CMP. ATP + Cytidine <=> ADP + CMP (R00513, EC 2.7.1.48). Catalysed by uridine kinase: udk.
- CMP <=> CDP. ATP + CMP <=> ADP + CDP (R00512, EC 2.7.4.25). Catalysed by CMP/dCMP kinase: cmk (M0M57_14210).
- Cytidine => CMP. GTP + Cytidine <=> GDP + CMP (R00517, EC 2.7.1.48). Catalysed by uridine kinase: udk.
- Cytidine => Uridine. Cytidine + H2O <=> Uridine + Ammonia (R01878, EC 3.5.4.5). Catalysed by cytidine deaminase: cdd (M0M57_03145).
- dCMP => dUMP. dCMP + H2O <=> dUMP + Ammonia (R01663, EC 3.5.4.12). Catalysed by dCMP deaminase: M0M57_07895.
- dUMP => Deoxyuridine. dUMP + H2O <=> Deoxyuridine + Orthophosphate (R02102, EC 3.1.3.5). Catalysed by 5'-nucleotidase: M0M57_00735; 5'/3'-nucleotidase: surE.
- Deoxyuridine => dUMP. ATP + Deoxyuridine <=> ADP + dUMP (R02099, EC 2.7.1.21). Catalysed by thymidine kinase: M0M57_07715.
- dCMP => Deoxycytidine. dCMP + H2O <=> Deoxycytidine + Orthophosphate (R01664, EC 3.1.3.5). Catalysed by 5'-nucleotidase: M0M57_00735; 5'/3'-nucleotidase: surE.
- Deoxycytidine => dCMP. ATP + Deoxycytidine <=> ADP + dCMP (R01666, EC 2.7.1.74). Catalysed by deoxyadenosine/deoxycytidine kinase: M0M57_09350.
- dCMP <=> dCDP. ATP + dCMP <=> ADP + dCDP (R01665, EC 2.7.4.25). Catalysed by CMP/dCMP kinase: cmk.
- Deoxycytidine => Deoxyuridine. Deoxycytidine + H2O <=> Deoxyuridine + Ammonia (R02485, EC 3.5.4.5). Catalysed by cytidine deaminase: cdd.
- dTMP => Thymidine. dTMP + H2O <=> Thymidine + Orthophosphate (R01569, EC 3.1.3.5). Catalysed by 5'-nucleotidase: M0M57_00735; 5'/3'-nucleotidase: surE.
- Thymidine => dTMP. ATP + Thymidine <=> ADP + dTMP (R01567, EC 2.7.1.21). Catalysed by thymidine kinase: M0M57_07715.
- dTTP => dTMP. dTTP + H2O <=> dTMP + Diphosphate (R11323, EC 3.6.1.-). Catalysed by nucleoside triphosphate pyrophosphatase: M0M57_15725.
- Adenosine <=> Adenine. Adenosine + Orthophosphate <=> Adenine + alpha-D-Ribose 1-phosphate (R01561, EC 2.4.2.1). Catalysed by purine-nucleoside phosphorylase: M0M57_10880.
- Xanthine => Xanthosine 5'-phosphate. Xanthosine 5'-phosphate + Diphosphate <=> Xanthine + 5-Phospho-alpha-D-ribose 1-diphosphate (R02142, EC 2.4.2.8). Catalysed by hypoxanthine phosphoribosyltransferase: hpt.
- Xanthosine 5'-phosphate => Xanthosine. Xanthosine 5'-phosphate + H2O <=> Xanthosine + Orthophosphate (R02719, EC 3.1.3.5). Catalysed by 5'-nucleotidase: M0M57_00735; 5'/3'-nucleotidase: surE.
- Xanthosine <=> Xanthine. Xanthosine + Orthophosphate <=> Xanthine + alpha-D-Ribose 1-phosphate (R02297, EC 2.4.2.1). Catalysed by purine-nucleoside phosphorylase: M0M57_10880.
- UTP => UMP. UTP + H2O <=> UMP + Diphosphate (R00662, EC 3.6.1.-). Catalysed by nucleoside triphosphate pyrophosphatase: M0M57_15725.
- CTP => CMP. CTP + H2O <=> CMP + Diphosphate (R00515, EC 3.6.1.-). Catalysed by nucleoside triphosphate pyrophosphatase: M0M57_15725.
- XTP => Xanthosine 5'-phosphate. XTP + H2O <=> Xanthosine 5'-phosphate + Diphosphate (R02720, EC 3.6.1.66). Catalysed by XTP/dITP diphosphohydrolase: M0M57_14845.
- dIDP <=> dITP. ATP + dIDP <=> ADP + dITP (R03530, EC 2.7.4.6). Catalysed by nucleoside-diphosphate kinase: M0M57_11340.
- dITP => 2'-Deoxyinosine 5'-phosphate. dITP + H2O <=> 2'-Deoxyinosine 5'-phosphate + Diphosphate (R03531, EC 3.6.1.66). Catalysed by XTP/dITP diphosphohydrolase: M0M57_14845.
- 2'-Deoxyinosine 5'-phosphate => Deoxyinosine. 2'-Deoxyinosine 5'-phosphate + H2O <=> Deoxyinosine + Orthophosphate (R12958, EC 3.1.3.5). Catalysed by 5'-nucleotidase: M0M57_00735; 5'/3'-nucleotidase: surE.
- Deoxyinosine <=> Hypoxanthine. Deoxyinosine + Orthophosphate <=> Hypoxanthine + 2-Deoxy-D-ribose 1-phosphate (R02748, EC 2.4.2.1). Catalysed by purine-nucleoside phosphorylase: M0M57_10880.
- IDP <=> ITP. ATP + IDP <=> ADP + ITP (R00722, EC 2.7.4.6). Catalysed by nucleoside-diphosphate kinase: M0M57_11340.
- dAMP <=> dADP. ATP + dAMP <=> ADP + dADP (R01547, EC 2.7.4.3). Catalysed by adenylate kinase: M0M57_09765.
- dAMP => Deoxyadenosine. dAMP + H2O <=> Deoxyadenosine + Orthophosphate (R02088, EC 3.1.3.5). Catalysed by 5'-nucleotidase: M0M57_00735; 5'/3'-nucleotidase: surE.
- Deoxyadenosine => dAMP. ATP + Deoxyadenosine <=> ADP + dAMP (R02089, EC 2.7.1.76). Catalysed by deoxyadenosine/deoxycytidine kinase: M0M57_09350.
- Deoxyadenosine <=> Adenine. Deoxyadenosine + Orthophosphate <=> Adenine + 2-Deoxy-D-ribose 1-phosphate (R02557, EC 2.4.2.1). Catalysed by purine-nucleoside phosphorylase: M0M57_10880.

The pathway described above: Nucleotide metabolism - Flavobacterium azooxidireducens
KEGG pathway faz01232
Class: Pathway map

Modules complete in this genome
- Adenine ribonucleotide biosynthesis, IMP => ADP,ATP (M00049)
- Guanine ribonucleotide biosynthesis, IMP => GDP,GTP (M00050)
- Pyrimidine ribonucleotide biosynthesis, UMP => UDP/UTP,CDP/CTP (M00052)
- Deoxyribonucleotide biosynthesis, ADP/GDP/CDP/UDP => dATP/dGTP/dCTP/dUTP (M00053)
